Transport, solvent extrusion in Pseudomonas aeruginosa PAO1
Subsystem of reference_database_800 (csiro/PLUM), a genome-scale metabolic model of Pseudomonas aeruginosa PAO1. It holds 3 reactions.
The model file names no subsystems; reactions are grouped by the subsystem or pathway that their identifiers have in BiGG, VMH, KEGG or MetaCyc, so a group may be only a fragment of its pathway.

1. Tetracycline Efflux  MSF (TTRCYCt7pp)
   Tetracycline [cytosol] + H+ [compartment p] => Tetracycline [compartment p] + H+ [cytosol]

2. Ampicilin  transport out via proton antiport TtgABC system  periplasmexternal (APCt6)
   Ampicillin [compartment p] + H+ [compartment p] => Ampicillin [extracellular space] + H+ [cytosol]

3. Ampicilin  transport out via proton antiport TtgABC system  cytoplasmexternal (APCt5)
   Ampicillin [cytosol] + H+ [compartment p] => Ampicillin [extracellular space] + H+ [cytosol]